Cardiolipin synthase (CRLS1, UniProt Q9UJA2) (part 83 of 108)

Organism: Homo sapiens

Reactions catalysed:
PG(i-13:0/i-13:0) + CDP-DG(a-17:0/i-15:0) => CL(i-13:0/i-13:0/a-17:0/i-15:0) + Cytidine monophosphate
PG(i-13:0/i-13:0) + CDP-DG(a-17:0/i-16:0) => CL(i-13:0/i-13:0/a-17:0/i-16:0) + Cytidine monophosphate
PG(i-13:0/i-13:0) + CDP-DG(a-17:0/i-17:0) => CL(i-13:0/i-13:0/a-17:0/i-17:0) + Cytidine monophosphate
PG(i-13:0/i-13:0) + CDP-DG(a-17:0/i-18:0) => CL(i-13:0/i-13:0/a-17:0/i-18:0) + Cytidine monophosphate
PG(i-13:0/i-13:0) + CDP-DG(a-17:0/i-19:0) => CL(i-13:0/i-13:0/a-17:0/i-19:0) + Cytidine monophosphate
PG(i-13:0/i-13:0) + CDP-DG(a-17:0/i-20:0) => CL(i-13:0/i-13:0/a-17:0/i-20:0) + Cytidine monophosphate
PG(i-13:0/i-13:0) + CDP-DG(a-17:0/i-21:0) => CL(i-13:0/i-13:0/a-17:0/i-21:0) + Cytidine monophosphate
PG(i-13:0/i-13:0) + CDP-DG(a-17:0/i-22:0) => CL(i-13:0/i-13:0/a-17:0/i-22:0) + Cytidine monophosphate
PG(i-13:0/i-13:0) + CDP-DG(a-17:0/i-24:0) => CL(i-13:0/i-13:0/a-17:0/i-24:0) + Cytidine monophosphate
PG(i-13:0/i-13:0) + CDP-DG(a-21:0/18:2(9Z,11Z)) => CL(i-13:0/i-13:0/a-21:0/18:2(9Z,11Z)) + Cytidine monophosphate
PG(i-13:0/i-13:0) + CDP-DG(a-21:0/a-13:0) => CL(i-13:0/i-13:0/a-21:0/a-13:0) + Cytidine monophosphate
PG(i-13:0/i-13:0) + CDP-DG(a-21:0/a-15:0) => CL(i-13:0/i-13:0/a-21:0/a-15:0) + Cytidine monophosphate
PG(i-13:0/i-13:0) + CDP-DG(a-21:0/a-17:0) => CL(i-13:0/i-13:0/a-21:0/a-17:0) + Cytidine monophosphate
PG(i-13:0/i-13:0) + CDP-DG(a-21:0/a-21:0) => CL(i-13:0/i-13:0/a-21:0/a-21:0) + Cytidine monophosphate
PG(i-13:0/i-13:0) + CDP-DG(a-21:0/a-25:0) => CL(i-13:0/i-13:0/a-21:0/a-25:0) + Cytidine monophosphate
PG(i-13:0/i-13:0) + CDP-DG(a-21:0/i-12:0) => CL(i-13:0/i-13:0/a-21:0/i-12:0) + Cytidine monophosphate
PG(i-13:0/i-13:0) + CDP-DG(a-21:0/i-13:0) => CL(i-13:0/i-13:0/a-21:0/i-13:0) + Cytidine monophosphate
PG(i-13:0/i-13:0) + CDP-DG(a-21:0/i-14:0) => CL(i-13:0/i-13:0/a-21:0/i-14:0) + Cytidine monophosphate
PG(i-13:0/i-13:0) + CDP-DG(a-21:0/i-15:0) => CL(i-13:0/i-13:0/a-21:0/i-15:0) + Cytidine monophosphate
PG(i-13:0/i-13:0) + CDP-DG(a-21:0/i-16:0) => CL(i-13:0/i-13:0/a-21:0/i-16:0) + Cytidine monophosphate
PG(i-13:0/i-13:0) + CDP-DG(a-21:0/i-17:0) => CL(i-13:0/i-13:0/a-21:0/i-17:0) + Cytidine monophosphate
PG(i-13:0/i-13:0) + CDP-DG(a-21:0/i-18:0) => CL(i-13:0/i-13:0/a-21:0/i-18:0) + Cytidine monophosphate
PG(i-13:0/i-13:0) + CDP-DG(a-21:0/i-19:0) => CL(i-13:0/i-13:0/a-21:0/i-19:0) + Cytidine monophosphate
PG(i-13:0/i-13:0) + CDP-DG(a-21:0/i-20:0) => CL(i-13:0/i-13:0/a-21:0/i-20:0) + Cytidine monophosphate
PG(i-13:0/i-13:0) + CDP-DG(a-21:0/i-21:0) => CL(i-13:0/i-13:0/a-21:0/i-21:0) + Cytidine monophosphate
PG(i-13:0/i-13:0) + CDP-DG(a-21:0/i-22:0) => CL(i-13:0/i-13:0/a-21:0/i-22:0) + Cytidine monophosphate
PG(i-13:0/i-13:0) + CDP-DG(a-21:0/i-24:0) => CL(i-13:0/i-13:0/a-21:0/i-24:0) + Cytidine monophosphate
PG(i-13:0/i-13:0) + CDP-DG(a-25:0/18:2(9Z,11Z)) => CL(i-13:0/i-13:0/a-25:0/18:2(9Z,11Z)) + Cytidine monophosphate
PG(i-13:0/i-13:0) + CDP-DG(a-25:0/a-13:0) => CL(i-13:0/i-13:0/a-25:0/a-13:0) + Cytidine monophosphate
PG(i-13:0/i-13:0) + CDP-DG(a-25:0/a-15:0) => CL(i-13:0/i-13:0/a-25:0/a-15:0) + Cytidine monophosphate
PG(i-13:0/i-13:0) + CDP-DG(a-25:0/a-17:0) => CL(i-13:0/i-13:0/a-25:0/a-17:0) + Cytidine monophosphate
PG(i-13:0/i-13:0) + CDP-DG(a-25:0/a-21:0) => CL(i-13:0/i-13:0/a-25:0/a-21:0) + Cytidine monophosphate
PG(i-13:0/i-13:0) + CDP-DG(a-25:0/a-25:0) => CL(i-13:0/i-13:0/a-25:0/a-25:0) + Cytidine monophosphate
PG(i-13:0/i-13:0) + CDP-DG(a-25:0/i-12:0) => CL(i-13:0/i-13:0/a-25:0/i-12:0) + Cytidine monophosphate
PG(i-13:0/i-13:0) + CDP-DG(a-25:0/i-13:0) => CL(i-13:0/i-13:0/a-25:0/i-13:0) + Cytidine monophosphate
PG(i-13:0/i-13:0) + CDP-DG(a-25:0/i-14:0) => CL(i-13:0/i-13:0/a-25:0/i-14:0) + Cytidine monophosphate
PG(i-13:0/i-13:0) + CDP-DG(a-25:0/i-15:0) => CL(i-13:0/i-13:0/a-25:0/i-15:0) + Cytidine monophosphate
PG(i-13:0/i-13:0) + CDP-DG(a-25:0/i-16:0) => CL(i-13:0/i-13:0/a-25:0/i-16:0) + Cytidine monophosphate
PG(i-13:0/i-13:0) + CDP-DG(a-25:0/i-17:0) => CL(i-13:0/i-13:0/a-25:0/i-17:0) + Cytidine monophosphate
PG(i-13:0/i-13:0) + CDP-DG(a-25:0/i-18:0) => CL(i-13:0/i-13:0/a-25:0/i-18:0) + Cytidine monophosphate
PG(i-13:0/i-13:0) + CDP-DG(a-25:0/i-19:0) => CL(i-13:0/i-13:0/a-25:0/i-19:0) + Cytidine monophosphate
PG(i-13:0/i-13:0) + CDP-DG(a-25:0/i-20:0) => CL(i-13:0/i-13:0/a-25:0/i-20:0) + Cytidine monophosphate
PG(i-13:0/i-13:0) + CDP-DG(a-25:0/i-21:0) => CL(i-13:0/i-13:0/a-25:0/i-21:0) + Cytidine monophosphate
PG(i-13:0/i-13:0) + CDP-DG(a-25:0/i-22:0) => CL(i-13:0/i-13:0/a-25:0/i-22:0) + Cytidine monophosphate
PG(i-13:0/i-13:0) + CDP-DG(a-25:0/i-24:0) => CL(i-13:0/i-13:0/a-25:0/i-24:0) + Cytidine monophosphate
PG(i-13:0/i-13:0) + CDP-DG(i-12:0/18:2(9Z,11Z)) => CL(i-13:0/i-13:0/i-12:0/18:2(9Z,11Z)) + Cytidine monophosphate
PG(i-13:0/i-13:0) + CDP-DG(i-12:0/a-13:0) => CL(i-13:0/i-13:0/i-12:0/a-13:0) + Cytidine monophosphate
PG(i-13:0/i-13:0) + CDP-DG(i-12:0/a-15:0) => CL(i-13:0/i-13:0/i-12:0/a-15:0) + Cytidine monophosphate
PG(i-13:0/i-13:0) + CDP-DG(i-12:0/a-17:0) => CL(i-13:0/i-13:0/i-12:0/a-17:0) + Cytidine monophosphate
PG(i-13:0/i-13:0) + CDP-DG(i-12:0/a-21:0) => CL(i-13:0/i-13:0/i-12:0/a-21:0) + Cytidine monophosphate
PG(i-13:0/i-13:0) + CDP-DG(i-12:0/a-25:0) => CL(i-13:0/i-13:0/i-12:0/a-25:0) + Cytidine monophosphate
PG(i-13:0/i-13:0) + CDP-DG(i-12:0/i-12:0) => CL(i-13:0/i-13:0/i-12:0/i-12:0) + Cytidine monophosphate
PG(i-13:0/i-13:0) + CDP-DG(i-12:0/i-13:0) => CL(i-13:0/i-13:0/i-12:0/i-13:0) + Cytidine monophosphate
PG(i-13:0/i-13:0) + CDP-DG(i-12:0/i-14:0) => CL(i-13:0/i-13:0/i-12:0/i-14:0) + Cytidine monophosphate
PG(i-13:0/i-13:0) + CDP-DG(i-12:0/i-15:0) => CL(i-13:0/i-13:0/i-12:0/i-15:0) + Cytidine monophosphate
PG(i-13:0/i-13:0) + CDP-DG(i-12:0/i-16:0) => CL(i-13:0/i-13:0/i-12:0/i-16:0) + Cytidine monophosphate
PG(i-13:0/i-13:0) + CDP-DG(i-12:0/i-17:0) => CL(i-13:0/i-13:0/i-12:0/i-17:0) + Cytidine monophosphate
PG(i-13:0/i-13:0) + CDP-DG(i-12:0/i-18:0) => CL(i-13:0/i-13:0/i-12:0/i-18:0) + Cytidine monophosphate
PG(i-13:0/i-13:0) + CDP-DG(i-12:0/i-19:0) => CL(i-13:0/i-13:0/i-12:0/i-19:0) + Cytidine monophosphate
PG(i-13:0/i-13:0) + CDP-DG(i-12:0/i-20:0) => CL(i-13:0/i-13:0/i-12:0/i-20:0) + Cytidine monophosphate
PG(i-13:0/i-13:0) + CDP-DG(i-12:0/i-21:0) => CL(i-13:0/i-13:0/i-12:0/i-21:0) + Cytidine monophosphate
PG(i-13:0/i-13:0) + CDP-DG(i-12:0/i-22:0) => CL(i-13:0/i-13:0/i-12:0/i-22:0) + Cytidine monophosphate
PG(i-13:0/i-13:0) + CDP-DG(i-12:0/i-24:0) => CL(i-13:0/i-13:0/i-12:0/i-24:0) + Cytidine monophosphate
PG(i-13:0/i-13:0) + CDP-DG(i-13:0/18:2(9Z,11Z)) => CL(i-13:0/i-13:0/i-13:0/18:2(9Z,11Z)) + Cytidine monophosphate
PG(i-13:0/i-13:0) + CDP-DG(i-13:0/a-13:0) => CL(i-13:0/i-13:0/i-13:0/a-13:0) + Cytidine monophosphate
PG(i-13:0/i-13:0) + CDP-DG(i-13:0/a-15:0) => CL(i-13:0/i-13:0/i-13:0/a-15:0) + Cytidine monophosphate
PG(i-13:0/i-13:0) + CDP-DG(i-13:0/a-17:0) => CL(i-13:0/i-13:0/i-13:0/a-17:0) + Cytidine monophosphate
PG(i-13:0/i-13:0) + CDP-DG(i-13:0/a-21:0) => CL(i-13:0/i-13:0/i-13:0/a-21:0) + Cytidine monophosphate
PG(i-13:0/i-13:0) + CDP-DG(i-13:0/a-25:0) => CL(i-13:0/i-13:0/i-13:0/a-25:0) + Cytidine monophosphate
PG(i-13:0/i-13:0) + CDP-DG(i-13:0/i-12:0) => CL(i-13:0/i-13:0/i-13:0/i-12:0) + Cytidine monophosphate
PG(i-13:0/i-13:0) + CDP-DG(i-13:0/i-13:0) => CL(i-13:0/i-13:0/i-13:0/i-13:0) + Cytidine monophosphate
PG(i-13:0/i-13:0) + CDP-DG(i-13:0/i-14:0) => CL(i-13:0/i-13:0/i-13:0/i-14:0) + Cytidine monophosphate
PG(i-13:0/i-13:0) + CDP-DG(i-13:0/i-15:0) => CL(i-13:0/i-13:0/i-13:0/i-15:0) + Cytidine monophosphate
PG(i-13:0/i-13:0) + CDP-DG(i-13:0/i-16:0) => CL(i-13:0/i-13:0/i-13:0/i-16:0) + Cytidine monophosphate
PG(i-13:0/i-13:0) + CDP-DG(i-13:0/i-17:0) => CL(i-13:0/i-13:0/i-13:0/i-17:0) + Cytidine monophosphate
PG(i-13:0/i-13:0) + CDP-DG(i-13:0/i-18:0) => CL(i-13:0/i-13:0/i-13:0/i-18:0) + Cytidine monophosphate
PG(i-13:0/i-13:0) + CDP-DG(i-13:0/i-19:0) => CL(i-13:0/i-13:0/i-13:0/i-19:0) + Cytidine monophosphate
PG(i-13:0/i-13:0) + CDP-DG(i-13:0/i-20:0) => CL(i-13:0/i-13:0/i-13:0/i-20:0) + Cytidine monophosphate
PG(i-13:0/i-13:0) + CDP-DG(i-13:0/i-21:0) => CL(i-13:0/i-13:0/i-13:0/i-21:0) + Cytidine monophosphate
PG(i-13:0/i-13:0) + CDP-DG(i-13:0/i-22:0) => CL(i-13:0/i-13:0/i-13:0/i-22:0) + Cytidine monophosphate
PG(i-13:0/i-13:0) + CDP-DG(i-13:0/i-24:0) => CL(i-13:0/i-13:0/i-13:0/i-24:0) + Cytidine monophosphate
PG(i-13:0/i-13:0) + CDP-DG(i-14:0/18:2(9Z,11Z)) => CL(i-13:0/i-13:0/i-14:0/18:2(9Z,11Z)) + Cytidine monophosphate
PG(i-13:0/i-13:0) + CDP-DG(i-14:0/a-13:0) => CL(i-13:0/i-13:0/i-14:0/a-13:0) + Cytidine monophosphate
PG(i-13:0/i-13:0) + CDP-DG(i-14:0/a-15:0) => CL(i-13:0/i-13:0/i-14:0/a-15:0) + Cytidine monophosphate
PG(i-13:0/i-13:0) + CDP-DG(i-14:0/a-17:0) => CL(i-13:0/i-13:0/i-14:0/a-17:0) + Cytidine monophosphate
PG(i-13:0/i-13:0) + CDP-DG(i-14:0/a-21:0) => CL(i-13:0/i-13:0/i-14:0/a-21:0) + Cytidine monophosphate
PG(i-13:0/i-13:0) + CDP-DG(i-14:0/a-25:0) => CL(i-13:0/i-13:0/i-14:0/a-25:0) + Cytidine monophosphate
PG(i-13:0/i-13:0) + CDP-DG(i-14:0/i-12:0) => CL(i-13:0/i-13:0/i-14:0/i-12:0) + Cytidine monophosphate
PG(i-13:0/i-13:0) + CDP-DG(i-14:0/i-13:0) => CL(i-13:0/i-13:0/i-14:0/i-13:0) + Cytidine monophosphate
PG(i-13:0/i-13:0) + CDP-DG(i-14:0/i-14:0) => CL(i-13:0/i-13:0/i-14:0/i-14:0) + Cytidine monophosphate
PG(i-13:0/i-13:0) + CDP-DG(i-14:0/i-15:0) => CL(i-13:0/i-13:0/i-14:0/i-15:0) + Cytidine monophosphate
PG(i-13:0/i-13:0) + CDP-DG(i-14:0/i-16:0) => CL(i-13:0/i-13:0/i-14:0/i-16:0) + Cytidine monophosphate
PG(i-13:0/i-13:0) + CDP-DG(i-14:0/i-17:0) => CL(i-13:0/i-13:0/i-14:0/i-17:0) + Cytidine monophosphate
PG(i-13:0/i-13:0) + CDP-DG(i-14:0/i-18:0) => CL(i-13:0/i-13:0/i-14:0/i-18:0) + Cytidine monophosphate
PG(i-13:0/i-13:0) + CDP-DG(i-14:0/i-19:0) => CL(i-13:0/i-13:0/i-14:0/i-19:0) + Cytidine monophosphate
PG(i-13:0/i-13:0) + CDP-DG(i-14:0/i-20:0) => CL(i-13:0/i-13:0/i-14:0/i-20:0) + Cytidine monophosphate
PG(i-13:0/i-13:0) + CDP-DG(i-14:0/i-21:0) => CL(i-13:0/i-13:0/i-14:0/i-21:0) + Cytidine monophosphate
PG(i-13:0/i-13:0) + CDP-DG(i-14:0/i-22:0) => CL(i-13:0/i-13:0/i-14:0/i-22:0) + Cytidine monophosphate
PG(i-13:0/i-13:0) + CDP-DG(i-14:0/i-24:0) => CL(i-13:0/i-13:0/i-14:0/i-24:0) + Cytidine monophosphate
PG(i-13:0/i-13:0) + CDP-DG(i-15:0/18:2(9Z,11Z)) => CL(i-13:0/i-13:0/i-15:0/18:2(9Z,11Z)) + Cytidine monophosphate
PG(i-13:0/i-13:0) + CDP-DG(i-15:0/a-13:0) => CL(i-13:0/i-13:0/i-15:0/a-13:0) + Cytidine monophosphate
PG(i-13:0/i-13:0) + CDP-DG(i-15:0/a-15:0) => CL(i-13:0/i-13:0/i-15:0/a-15:0) + Cytidine monophosphate
PG(i-13:0/i-13:0) + CDP-DG(i-15:0/a-17:0) => CL(i-13:0/i-13:0/i-15:0/a-17:0) + Cytidine monophosphate
PG(i-13:0/i-13:0) + CDP-DG(i-15:0/a-21:0) => CL(i-13:0/i-13:0/i-15:0/a-21:0) + Cytidine monophosphate
PG(i-13:0/i-13:0) + CDP-DG(i-15:0/a-25:0) => CL(i-13:0/i-13:0/i-15:0/a-25:0) + Cytidine monophosphate
PG(i-13:0/i-13:0) + CDP-DG(i-15:0/i-12:0) => CL(i-13:0/i-13:0/i-15:0/i-12:0) + Cytidine monophosphate
PG(i-13:0/i-13:0) + CDP-DG(i-15:0/i-13:0) => CL(i-13:0/i-13:0/i-15:0/i-13:0) + Cytidine monophosphate
PG(i-13:0/i-13:0) + CDP-DG(i-15:0/i-14:0) => CL(i-13:0/i-13:0/i-15:0/i-14:0) + Cytidine monophosphate
PG(i-13:0/i-13:0) + CDP-DG(i-15:0/i-15:0) => CL(i-13:0/i-13:0/i-15:0/i-15:0) + Cytidine monophosphate
PG(i-13:0/i-13:0) + CDP-DG(i-15:0/i-16:0) => CL(i-13:0/i-13:0/i-15:0/i-16:0) + Cytidine monophosphate
PG(i-13:0/i-13:0) + CDP-DG(i-15:0/i-17:0) => CL(i-13:0/i-13:0/i-15:0/i-17:0) + Cytidine monophosphate
PG(i-13:0/i-13:0) + CDP-DG(i-15:0/i-18:0) => CL(i-13:0/i-13:0/i-15:0/i-18:0) + Cytidine monophosphate
PG(i-13:0/i-13:0) + CDP-DG(i-15:0/i-19:0) => CL(i-13:0/i-13:0/i-15:0/i-19:0) + Cytidine monophosphate
PG(i-13:0/i-13:0) + CDP-DG(i-15:0/i-20:0) => CL(i-13:0/i-13:0/i-15:0/i-20:0) + Cytidine monophosphate
PG(i-13:0/i-13:0) + CDP-DG(i-15:0/i-21:0) => CL(i-13:0/i-13:0/i-15:0/i-21:0) + Cytidine monophosphate
PG(i-13:0/i-13:0) + CDP-DG(i-15:0/i-22:0) => CL(i-13:0/i-13:0/i-15:0/i-22:0) + Cytidine monophosphate
PG(i-13:0/i-13:0) + CDP-DG(i-15:0/i-24:0) => CL(i-13:0/i-13:0/i-15:0/i-24:0) + Cytidine monophosphate
PG(i-13:0/i-13:0) + CDP-DG(i-16:0/18:2(9Z,11Z)) => CL(i-13:0/i-13:0/i-16:0/18:2(9Z,11Z)) + Cytidine monophosphate
PG(i-13:0/i-13:0) + CDP-DG(i-16:0/a-13:0) => CL(i-13:0/i-13:0/i-16:0/a-13:0) + Cytidine monophosphate
PG(i-13:0/i-13:0) + CDP-DG(i-16:0/a-15:0) => CL(i-13:0/i-13:0/i-16:0/a-15:0) + Cytidine monophosphate
PG(i-13:0/i-13:0) + CDP-DG(i-16:0/a-17:0) => CL(i-13:0/i-13:0/i-16:0/a-17:0) + Cytidine monophosphate
PG(i-13:0/i-13:0) + CDP-DG(i-16:0/a-21:0) => CL(i-13:0/i-13:0/i-16:0/a-21:0) + Cytidine monophosphate
PG(i-13:0/i-13:0) + CDP-DG(i-16:0/a-25:0) => CL(i-13:0/i-13:0/i-16:0/a-25:0) + Cytidine monophosphate
PG(i-13:0/i-13:0) + CDP-DG(i-16:0/i-12:0) => CL(i-13:0/i-13:0/i-16:0/i-12:0) + Cytidine monophosphate
PG(i-13:0/i-13:0) + CDP-DG(i-16:0/i-13:0) => CL(i-13:0/i-13:0/i-16:0/i-13:0) + Cytidine monophosphate
PG(i-13:0/i-13:0) + CDP-DG(i-16:0/i-14:0) => CL(i-13:0/i-13:0/i-16:0/i-14:0) + Cytidine monophosphate
PG(i-13:0/i-13:0) + CDP-DG(i-16:0/i-15:0) => CL(i-13:0/i-13:0/i-16:0/i-15:0) + Cytidine monophosphate
PG(i-13:0/i-13:0) + CDP-DG(i-16:0/i-16:0) => CL(i-13:0/i-13:0/i-16:0/i-16:0) + Cytidine monophosphate
PG(i-13:0/i-13:0) + CDP-DG(i-16:0/i-17:0) => CL(i-13:0/i-13:0/i-16:0/i-17:0) + Cytidine monophosphate
PG(i-13:0/i-13:0) + CDP-DG(i-16:0/i-18:0) => CL(i-13:0/i-13:0/i-16:0/i-18:0) + Cytidine monophosphate
PG(i-13:0/i-13:0) + CDP-DG(i-16:0/i-19:0) => CL(i-13:0/i-13:0/i-16:0/i-19:0) + Cytidine monophosphate
PG(i-13:0/i-13:0) + CDP-DG(i-16:0/i-20:0) => CL(i-13:0/i-13:0/i-16:0/i-20:0) + Cytidine monophosphate
PG(i-13:0/i-13:0) + CDP-DG(i-16:0/i-21:0) => CL(i-13:0/i-13:0/i-16:0/i-21:0) + Cytidine monophosphate
PG(i-13:0/i-13:0) + CDP-DG(i-16:0/i-22:0) => CL(i-13:0/i-13:0/i-16:0/i-22:0) + Cytidine monophosphate
PG(i-13:0/i-13:0) + CDP-DG(i-16:0/i-24:0) => CL(i-13:0/i-13:0/i-16:0/i-24:0) + Cytidine monophosphate
PG(i-13:0/i-13:0) + CDP-DG(i-17:0/18:2(9Z,11Z)) => CL(i-13:0/i-13:0/i-17:0/18:2(9Z,11Z)) + Cytidine monophosphate
PG(i-13:0/i-13:0) + CDP-DG(i-17:0/a-13:0) => CL(i-13:0/i-13:0/i-17:0/a-13:0) + Cytidine monophosphate
PG(i-13:0/i-13:0) + CDP-DG(i-17:0/a-15:0) => CL(i-13:0/i-13:0/i-17:0/a-15:0) + Cytidine monophosphate
PG(i-13:0/i-13:0) + CDP-DG(i-17:0/a-17:0) => CL(i-13:0/i-13:0/i-17:0/a-17:0) + Cytidine monophosphate
PG(i-13:0/i-13:0) + CDP-DG(i-17:0/a-21:0) => CL(i-13:0/i-13:0/i-17:0/a-21:0) + Cytidine monophosphate
PG(i-13:0/i-13:0) + CDP-DG(i-17:0/a-25:0) => CL(i-13:0/i-13:0/i-17:0/a-25:0) + Cytidine monophosphate
PG(i-13:0/i-13:0) + CDP-DG(i-17:0/i-12:0) => CL(i-13:0/i-13:0/i-17:0/i-12:0) + Cytidine monophosphate
PG(i-13:0/i-13:0) + CDP-DG(i-17:0/i-13:0) => CL(i-13:0/i-13:0/i-17:0/i-13:0) + Cytidine monophosphate
PG(i-13:0/i-13:0) + CDP-DG(i-17:0/i-14:0) => CL(i-13:0/i-13:0/i-17:0/i-14:0) + Cytidine monophosphate
PG(i-13:0/i-13:0) + CDP-DG(i-17:0/i-15:0) => CL(i-13:0/i-13:0/i-17:0/i-15:0) + Cytidine monophosphate
PG(i-13:0/i-13:0) + CDP-DG(i-17:0/i-16:0) => CL(i-13:0/i-13:0/i-17:0/i-16:0) + Cytidine monophosphate
PG(i-13:0/i-13:0) + CDP-DG(i-17:0/i-17:0) => CL(i-13:0/i-13:0/i-17:0/i-17:0) + Cytidine monophosphate
PG(i-13:0/i-13:0) + CDP-DG(i-17:0/i-18:0) => CL(i-13:0/i-13:0/i-17:0/i-18:0) + Cytidine monophosphate
PG(i-13:0/i-13:0) + CDP-DG(i-17:0/i-19:0) => CL(i-13:0/i-13:0/i-17:0/i-19:0) + Cytidine monophosphate
PG(i-13:0/i-13:0) + CDP-DG(i-17:0/i-20:0) => CL(i-13:0/i-13:0/i-17:0/i-20:0) + Cytidine monophosphate
PG(i-13:0/i-13:0) + CDP-DG(i-17:0/i-21:0) => CL(i-13:0/i-13:0/i-17:0/i-21:0) + Cytidine monophosphate
PG(i-13:0/i-13:0) + CDP-DG(i-17:0/i-22:0) => CL(i-13:0/i-13:0/i-17:0/i-22:0) + Cytidine monophosphate
PG(i-13:0/i-13:0) + CDP-DG(i-17:0/i-24:0) => CL(i-13:0/i-13:0/i-17:0/i-24:0) + Cytidine monophosphate
PG(i-13:0/i-13:0) + CDP-DG(i-18:0/18:2(9Z,11Z)) => CL(i-13:0/i-13:0/i-18:0/18:2(9Z,11Z)) + Cytidine monophosphate
PG(i-13:0/i-13:0) + CDP-DG(i-18:0/a-13:0) => CL(i-13:0/i-13:0/i-18:0/a-13:0) + Cytidine monophosphate
PG(i-13:0/i-13:0) + CDP-DG(i-18:0/a-15:0) => CL(i-13:0/i-13:0/i-18:0/a-15:0) + Cytidine monophosphate
PG(i-13:0/i-13:0) + CDP-DG(i-18:0/a-17:0) => CL(i-13:0/i-13:0/i-18:0/a-17:0) + Cytidine monophosphate
PG(i-13:0/i-13:0) + CDP-DG(i-18:0/a-21:0) => CL(i-13:0/i-13:0/i-18:0/a-21:0) + Cytidine monophosphate
PG(i-13:0/i-13:0) + CDP-DG(i-18:0/a-25:0) => CL(i-13:0/i-13:0/i-18:0/a-25:0) + Cytidine monophosphate
PG(i-13:0/i-13:0) + CDP-DG(i-18:0/i-12:0) => CL(i-13:0/i-13:0/i-18:0/i-12:0) + Cytidine monophosphate
PG(i-13:0/i-13:0) + CDP-DG(i-18:0/i-13:0) => CL(i-13:0/i-13:0/i-18:0/i-13:0) + Cytidine monophosphate
PG(i-13:0/i-13:0) + CDP-DG(i-18:0/i-14:0) => CL(i-13:0/i-13:0/i-18:0/i-14:0) + Cytidine monophosphate
PG(i-13:0/i-13:0) + CDP-DG(i-18:0/i-15:0) => CL(i-13:0/i-13:0/i-18:0/i-15:0) + Cytidine monophosphate
PG(i-13:0/i-13:0) + CDP-DG(i-18:0/i-16:0) => CL(i-13:0/i-13:0/i-18:0/i-16:0) + Cytidine monophosphate
PG(i-13:0/i-13:0) + CDP-DG(i-18:0/i-17:0) => CL(i-13:0/i-13:0/i-18:0/i-17:0) + Cytidine monophosphate
PG(i-13:0/i-13:0) + CDP-DG(i-18:0/i-18:0) => CL(i-13:0/i-13:0/i-18:0/i-18:0) + Cytidine monophosphate
PG(i-13:0/i-13:0) + CDP-DG(i-18:0/i-19:0) => CL(i-13:0/i-13:0/i-18:0/i-19:0) + Cytidine monophosphate
PG(i-13:0/i-13:0) + CDP-DG(i-18:0/i-20:0) => CL(i-13:0/i-13:0/i-18:0/i-20:0) + Cytidine monophosphate
PG(i-13:0/i-13:0) + CDP-DG(i-18:0/i-21:0) => CL(i-13:0/i-13:0/i-18:0/i-21:0) + Cytidine monophosphate
PG(i-13:0/i-13:0) + CDP-DG(i-18:0/i-22:0) => CL(i-13:0/i-13:0/i-18:0/i-22:0) + Cytidine monophosphate
PG(i-13:0/i-13:0) + CDP-DG(i-18:0/i-24:0) => CL(i-13:0/i-13:0/i-18:0/i-24:0) + Cytidine monophosphate
PG(i-13:0/i-13:0) + CDP-DG(i-19:0/18:2(9Z,11Z)) => CL(i-13:0/i-13:0/i-19:0/18:2(9Z,11Z)) + Cytidine monophosphate
PG(i-13:0/i-13:0) + CDP-DG(i-19:0/a-13:0) => CL(i-13:0/i-13:0/i-19:0/a-13:0) + Cytidine monophosphate
PG(i-13:0/i-13:0) + CDP-DG(i-19:0/a-15:0) => CL(i-13:0/i-13:0/i-19:0/a-15:0) + Cytidine monophosphate
PG(i-13:0/i-13:0) + CDP-DG(i-19:0/a-17:0) => CL(i-13:0/i-13:0/i-19:0/a-17:0) + Cytidine monophosphate
PG(i-13:0/i-13:0) + CDP-DG(i-19:0/a-21:0) => CL(i-13:0/i-13:0/i-19:0/a-21:0) + Cytidine monophosphate
PG(i-13:0/i-13:0) + CDP-DG(i-19:0/a-25:0) => CL(i-13:0/i-13:0/i-19:0/a-25:0) + Cytidine monophosphate
PG(i-13:0/i-13:0) + CDP-DG(i-19:0/i-12:0) => CL(i-13:0/i-13:0/i-19:0/i-12:0) + Cytidine monophosphate
PG(i-13:0/i-13:0) + CDP-DG(i-19:0/i-13:0) => CL(i-13:0/i-13:0/i-19:0/i-13:0) + Cytidine monophosphate
PG(i-13:0/i-13:0) + CDP-DG(i-19:0/i-14:0) => CL(i-13:0/i-13:0/i-19:0/i-14:0) + Cytidine monophosphate
PG(i-13:0/i-13:0) + CDP-DG(i-19:0/i-15:0) => CL(i-13:0/i-13:0/i-19:0/i-15:0) + Cytidine monophosphate
PG(i-13:0/i-13:0) + CDP-DG(i-19:0/i-16:0) => CL(i-13:0/i-13:0/i-19:0/i-16:0) + Cytidine monophosphate
PG(i-13:0/i-13:0) + CDP-DG(i-19:0/i-17:0) => CL(i-13:0/i-13:0/i-19:0/i-17:0) + Cytidine monophosphate
PG(i-13:0/i-13:0) + CDP-DG(i-19:0/i-18:0) => CL(i-13:0/i-13:0/i-19:0/i-18:0) + Cytidine monophosphate
PG(i-13:0/i-13:0) + CDP-DG(i-19:0/i-19:0) => CL(i-13:0/i-13:0/i-19:0/i-19:0) + Cytidine monophosphate
PG(i-13:0/i-13:0) + CDP-DG(i-19:0/i-20:0) => CL(i-13:0/i-13:0/i-19:0/i-20:0) + Cytidine monophosphate
PG(i-13:0/i-13:0) + CDP-DG(i-19:0/i-21:0) => CL(i-13:0/i-13:0/i-19:0/i-21:0) + Cytidine monophosphate
PG(i-13:0/i-13:0) + CDP-DG(i-19:0/i-22:0) => CL(i-13:0/i-13:0/i-19:0/i-22:0) + Cytidine monophosphate
PG(i-13:0/i-13:0) + CDP-DG(i-19:0/i-24:0) => CL(i-13:0/i-13:0/i-19:0/i-24:0) + Cytidine monophosphate
PG(i-13:0/i-13:0) + CDP-DG(i-20:0/18:2(9Z,11Z)) => CL(i-13:0/i-13:0/i-20:0/18:2(9Z,11Z)) + Cytidine monophosphate
PG(i-13:0/i-13:0) + CDP-DG(i-20:0/a-13:0) => CL(i-13:0/i-13:0/i-20:0/a-13:0) + Cytidine monophosphate
PG(i-13:0/i-13:0) + CDP-DG(i-20:0/a-15:0) => CL(i-13:0/i-13:0/i-20:0/a-15:0) + Cytidine monophosphate
PG(i-13:0/i-13:0) + CDP-DG(i-20:0/a-17:0) => CL(i-13:0/i-13:0/i-20:0/a-17:0) + Cytidine monophosphate
PG(i-13:0/i-13:0) + CDP-DG(i-20:0/a-21:0) => CL(i-13:0/i-13:0/i-20:0/a-21:0) + Cytidine monophosphate
PG(i-13:0/i-13:0) + CDP-DG(i-20:0/a-25:0) => CL(i-13:0/i-13:0/i-20:0/a-25:0) + Cytidine monophosphate
PG(i-13:0/i-13:0) + CDP-DG(i-20:0/i-12:0) => CL(i-13:0/i-13:0/i-20:0/i-12:0) + Cytidine monophosphate
PG(i-13:0/i-13:0) + CDP-DG(i-20:0/i-13:0) => CL(i-13:0/i-13:0/i-20:0/i-13:0) + Cytidine monophosphate
PG(i-13:0/i-13:0) + CDP-DG(i-20:0/i-14:0) => CL(i-13:0/i-13:0/i-20:0/i-14:0) + Cytidine monophosphate
PG(i-13:0/i-13:0) + CDP-DG(i-20:0/i-15:0) => CL(i-13:0/i-13:0/i-20:0/i-15:0) + Cytidine monophosphate
PG(i-13:0/i-13:0) + CDP-DG(i-20:0/i-16:0) => CL(i-13:0/i-13:0/i-20:0/i-16:0) + Cytidine monophosphate
PG(i-13:0/i-13:0) + CDP-DG(i-20:0/i-17:0) => CL(i-13:0/i-13:0/i-20:0/i-17:0) + Cytidine monophosphate
PG(i-13:0/i-13:0) + CDP-DG(i-20:0/i-18:0) => CL(i-13:0/i-13:0/i-20:0/i-18:0) + Cytidine monophosphate
PG(i-13:0/i-13:0) + CDP-DG(i-20:0/i-19:0) => CL(i-13:0/i-13:0/i-20:0/i-19:0) + Cytidine monophosphate
PG(i-13:0/i-13:0) + CDP-DG(i-20:0/i-20:0) => CL(i-13:0/i-13:0/i-20:0/i-20:0) + Cytidine monophosphate
PG(i-13:0/i-13:0) + CDP-DG(i-20:0/i-21:0) => CL(i-13:0/i-13:0/i-20:0/i-21:0) + Cytidine monophosphate
PG(i-13:0/i-13:0) + CDP-DG(i-20:0/i-22:0) => CL(i-13:0/i-13:0/i-20:0/i-22:0) + Cytidine monophosphate
PG(i-13:0/i-13:0) + CDP-DG(i-20:0/i-24:0) => CL(i-13:0/i-13:0/i-20:0/i-24:0) + Cytidine monophosphate
PG(i-13:0/i-13:0) + CDP-DG(i-21:0/18:2(9Z,11Z)) => CL(i-13:0/i-13:0/i-21:0/18:2(9Z,11Z)) + Cytidine monophosphate
PG(i-13:0/i-13:0) + CDP-DG(i-21:0/a-13:0) => CL(i-13:0/i-13:0/i-21:0/a-13:0) + Cytidine monophosphate
PG(i-13:0/i-13:0) + CDP-DG(i-21:0/a-15:0) => CL(i-13:0/i-13:0/i-21:0/a-15:0) + Cytidine monophosphate
PG(i-13:0/i-13:0) + CDP-DG(i-21:0/a-17:0) => CL(i-13:0/i-13:0/i-21:0/a-17:0) + Cytidine monophosphate
PG(i-13:0/i-13:0) + CDP-DG(i-21:0/a-21:0) => CL(i-13:0/i-13:0/i-21:0/a-21:0) + Cytidine monophosphate
PG(i-13:0/i-13:0) + CDP-DG(i-21:0/a-25:0) => CL(i-13:0/i-13:0/i-21:0/a-25:0) + Cytidine monophosphate
PG(i-13:0/i-13:0) + CDP-DG(i-21:0/i-12:0) => CL(i-13:0/i-13:0/i-21:0/i-12:0) + Cytidine monophosphate
PG(i-13:0/i-13:0) + CDP-DG(i-21:0/i-13:0) => CL(i-13:0/i-13:0/i-21:0/i-13:0) + Cytidine monophosphate
PG(i-13:0/i-13:0) + CDP-DG(i-21:0/i-14:0) => CL(i-13:0/i-13:0/i-21:0/i-14:0) + Cytidine monophosphate
PG(i-13:0/i-13:0) + CDP-DG(i-21:0/i-15:0) => CL(i-13:0/i-13:0/i-21:0/i-15:0) + Cytidine monophosphate
PG(i-13:0/i-13:0) + CDP-DG(i-21:0/i-16:0) => CL(i-13:0/i-13:0/i-21:0/i-16:0) + Cytidine monophosphate
PG(i-13:0/i-13:0) + CDP-DG(i-21:0/i-17:0) => CL(i-13:0/i-13:0/i-21:0/i-17:0) + Cytidine monophosphate
PG(i-13:0/i-13:0) + CDP-DG(i-21:0/i-18:0) => CL(i-13:0/i-13:0/i-21:0/i-18:0) + Cytidine monophosphate
PG(i-13:0/i-13:0) + CDP-DG(i-21:0/i-19:0) => CL(i-13:0/i-13:0/i-21:0/i-19:0) + Cytidine monophosphate
PG(i-13:0/i-13:0) + CDP-DG(i-21:0/i-20:0) => CL(i-13:0/i-13:0/i-21:0/i-20:0) + Cytidine monophosphate
PG(i-13:0/i-13:0) + CDP-DG(i-21:0/i-21:0) => CL(i-13:0/i-13:0/i-21:0/i-21:0) + Cytidine monophosphate
PG(i-13:0/i-13:0) + CDP-DG(i-21:0/i-22:0) => CL(i-13:0/i-13:0/i-21:0/i-22:0) + Cytidine monophosphate
PG(i-13:0/i-13:0) + CDP-DG(i-21:0/i-24:0) => CL(i-13:0/i-13:0/i-21:0/i-24:0) + Cytidine monophosphate
PG(i-13:0/i-13:0) + CDP-DG(i-22:0/18:2(9Z,11Z)) => CL(i-13:0/i-13:0/i-22:0/18:2(9Z,11Z)) + Cytidine monophosphate
PG(i-13:0/i-13:0) + CDP-DG(i-22:0/a-13:0) => CL(i-13:0/i-13:0/i-22:0/a-13:0) + Cytidine monophosphate
PG(i-13:0/i-13:0) + CDP-DG(i-22:0/a-15:0) => CL(i-13:0/i-13:0/i-22:0/a-15:0) + Cytidine monophosphate
PG(i-13:0/i-13:0) + CDP-DG(i-22:0/a-17:0) => CL(i-13:0/i-13:0/i-22:0/a-17:0) + Cytidine monophosphate
PG(i-13:0/i-13:0) + CDP-DG(i-22:0/a-21:0) => CL(i-13:0/i-13:0/i-22:0/a-21:0) + Cytidine monophosphate
PG(i-13:0/i-13:0) + CDP-DG(i-22:0/a-25:0) => CL(i-13:0/i-13:0/i-22:0/a-25:0) + Cytidine monophosphate
PG(i-13:0/i-13:0) + CDP-DG(i-22:0/i-12:0) => CL(i-13:0/i-13:0/i-22:0/i-12:0) + Cytidine monophosphate
PG(i-13:0/i-13:0) + CDP-DG(i-22:0/i-13:0) => CL(i-13:0/i-13:0/i-22:0/i-13:0) + Cytidine monophosphate
PG(i-13:0/i-13:0) + CDP-DG(i-22:0/i-14:0) => CL(i-13:0/i-13:0/i-22:0/i-14:0) + Cytidine monophosphate
PG(i-13:0/i-13:0) + CDP-DG(i-22:0/i-15:0) => CL(i-13:0/i-13:0/i-22:0/i-15:0) + Cytidine monophosphate
PG(i-13:0/i-13:0) + CDP-DG(i-22:0/i-16:0) => CL(i-13:0/i-13:0/i-22:0/i-16:0) + Cytidine monophosphate
PG(i-13:0/i-13:0) + CDP-DG(i-22:0/i-17:0) => CL(i-13:0/i-13:0/i-22:0/i-17:0) + Cytidine monophosphate